CLasA4_BM7 (cristalzucsd/Liberibacter): Glycerophospholipid Metabolism
Organism: an organism or community that the file does not name
46 reactions and 5 genes.

1. Glycerol-3-phosphate acyltransferase (C12:0) (G3PAT120), EC 2.3.1.15
   Dodecanoyl-ACP (n-C12:0ACP) + Glycerol 3-phosphate -> Acyl carrier protein + 1-dodecanoyl-sn-glycerol 3-phosphate  (cytosol)
   Genes: VBICanLib130745_0719

2. 1-tetradecanoyl-sn-glycerol 3-phosphate O-acyltransferase (n-C12:0) (AGPAT120), EC 2.3.1.51
   Dodecanoyl-ACP (n-C12:0ACP) + 1-dodecanoyl-sn-glycerol 3-phosphate -> Acyl carrier protein + 1,2-didodecanoyl-sn-glycerol 3-phosphate  (cytosol)
   Genes: VBICanLib130745_0669

3. CDP-diacylglycerol synthetase (n-C12:0) (DASYN120), EC 2.7.7.41
   H+ + 1,2-didodecanoyl-sn-glycerol 3-phosphate + CTP -> Diphosphate + CDP-1,2-didodecanoylglycerol  (cytosol)
   Genes: VBICanLib130745_0467

4. Phosphatidylglycerol synthase (n-C12:0) (PGSA120), EC 2.7.8.5
   CDP-1,2-didodecanoylglycerol + Glycerol 3-phosphate -> H+ + CMP + Phosphatidylglycerophosphate (didodecanoyl, n-C12:0)  (cytosol)

5. Phosphatidylglycerophosphate transport via ABC system (n-C12:0, periplasm) (PGP120abcpp)
   ATP [cytosol] + H2O [cytosol] + Phosphatidylglycerophosphate (didodecanoyl, n-C12:0) [cytosol] -> H+ [cytosol] + ADP [cytosol] + Phosphate [cytosol] + Phosphatidylglycerophosphate (didodecanoyl, n-C12:0) [periplasm]
   Genes: VBICanLib130745_0081

6. Phosphatidylglycerol phosphate phosphatase (n-C14:0) (PGPP120), EC 3.1.3.27
   H2O + Phosphatidylglycerophosphate (didodecanoyl, n-C12:0) -> Phosphate + Phosphatidylglycerol (didodecanoyl, n-C12:0)  (cytosol)

7. Phosphatidylserine syntase (n-C12:0) (PSSA120), EC 2.7.8.8
   L-Serine + CDP-1,2-didodecanoylglycerol -> H+ + CMP + Phosphatidylserine (didodecanoyl, n-C12:0)  (cytosol)

8. Phosphatidylserine decarboxylase (n-C12:0) (PSD120), EC 4.1.1.65
   H+ + Phosphatidylserine (didodecanoyl, n-C12:0) -> CO2 + Phosphatidylethanolamine (didodecanoyl, n-C12:0)  (cytosol)

9. Phosphatidylethanolamine transport via ABC system (n-C12:0, periplasm) (PE120abcpp)
   ATP [cytosol] + H2O [cytosol] + Phosphatidylethanolamine (didodecanoyl, n-C12:0) [cytosol] -> H+ [cytosol] + ADP [cytosol] + Phosphate [cytosol] + Phosphatidylethanolamine (didodecanoyl, n-C12:0) [periplasm]
   Genes: VBICanLib130745_0081

10. Glycerol-3-phosphate acyltransferase (C16:0) (G3PAT160), EC 2.3.1.15
   Palmitoyl-ACP (n-C16:0ACP) + Glycerol 3-phosphate -> Acyl carrier protein + 1-hexadecanoyl-sn-glycerol 3-phosphate  (cytosol)
   Genes: VBICanLib130745_0719

11. 1-hexadecanoyl-sn-glycerol 3-phosphate O-acyltransferase (n-C16:0) (AGPAT160), EC 2.3.1.51
   Palmitoyl-ACP (n-C16:0ACP) + 1-hexadecanoyl-sn-glycerol 3-phosphate -> Acyl carrier protein + 1,2-dihexadecanoyl-sn-glycerol 3-phosphate  (cytosol)
   Genes: VBICanLib130745_0669

12. CDP-diacylglycerol synthetase (n-C16:0) (DASYN160), EC 2.7.7.41
   H+ + 1,2-dihexadecanoyl-sn-glycerol 3-phosphate + CTP -> Diphosphate + CDP-1,2-dihexadecanoylglycerol  (cytosol)
   Genes: VBICanLib130745_0467

13. Phosphatidylglycerol synthase (n-C16:0) (PGSA160), EC 2.7.8.5
   CDP-1,2-dihexadecanoylglycerol + Glycerol 3-phosphate -> H+ + CMP + Phosphatidylglycerophosphate (dihexadecanoyl, n-C16:0)  (cytosol)

14. Phosphatidylglycerophosphate transport via ABC system (n-C16:0, periplasm) (PGP160abcpp)
   ATP [cytosol] + H2O [cytosol] + Phosphatidylglycerophosphate (dihexadecanoyl, n-C16:0) [cytosol] -> H+ [cytosol] + ADP [cytosol] + Phosphate [cytosol] + Phosphatidylglycerophosphate (dihexadecanoyl, n-C16:0) [periplasm]
   Genes: VBICanLib130745_0081

15. Phosphatidylglycerol phosphate phosphatase (n-C16:0) (PGPP160), EC 3.1.3.27
   H2O + Phosphatidylglycerophosphate (dihexadecanoyl, n-C16:0) -> Phosphate + Phosphatidylglycerol (dihexadecanoyl, n-C16:0)  (cytosol)

16. Phosphatidylserine syntase (n-C16:0) (PSSA160), EC 2.7.8.8
   L-Serine + CDP-1,2-dihexadecanoylglycerol -> H+ + CMP + Phosphatidylserine (dihexadecanoyl, n-C16:0)  (cytosol)

17. Phosphatidylserine decarboxylase (n-C16:0) (PSD160), EC 4.1.1.65
   H+ + Phosphatidylserine (dihexadecanoyl, n-C16:0) -> CO2 + Phosphatidylethanolamine (dihexadecanoyl, n-C16:0)  (cytosol)

18. Phosphatidylethanolamine transport via ABC system (n-C16:0, periplasm) (PE160abcpp)
   ATP [cytosol] + H2O [cytosol] + Phosphatidylethanolamine (dihexadecanoyl, n-C16:0) [cytosol] -> H+ [cytosol] + ADP [cytosol] + Phosphate [cytosol] + Phosphatidylethanolamine (dihexadecanoyl, n-C16:0) [periplasm]
   Genes: VBICanLib130745_0081

19. Glycerol-3-phosphate acyltransferase (C16:1) (G3PAT161), EC 2.3.1.15
   Cis-hexadec-9-enoyl-[acyl-carrier protein] (n-C16:1) + Glycerol 3-phosphate -> Acyl carrier protein + 1-hexadec-9-enoyl-sn-glycerol 3-phosphate  (cytosol)
   Genes: VBICanLib130745_0719

20. 1-hexadec-7-enoyl-sn-glycerol 3-phosphate O-acyltransferase (n-C16:1) (AGPAT161), EC 2.3.1.51
   Cis-hexadec-9-enoyl-[acyl-carrier protein] (n-C16:1) + 1-hexadec-9-enoyl-sn-glycerol 3-phosphate -> Acyl carrier protein + 1,2-dihexadec-9-enoyl-sn-glycerol 3-phosphate  (cytosol)
   Genes: VBICanLib130745_0669

21. CDP-diacylglycerol synthetase (n-C16:1) (DASYN161), EC 2.7.7.41
   H+ + 1,2-dihexadec-9-enoyl-sn-glycerol 3-phosphate + CTP -> Diphosphate + CDP-1,2-dihexadec-9-enoylglycerol  (cytosol)
   Genes: VBICanLib130745_0467

22. Phosphatidylglycerol synthase (n-C16:1) (PGSA161), EC 2.7.8.5
   CDP-1,2-dihexadec-9-enoylglycerol + Glycerol 3-phosphate -> H+ + CMP + Phosphatidylglycerophosphate (dihexadec-9-enoyl, n-C16:1)  (cytosol)

23. Phosphatidylglycerophosphate transport via ABC system (n-C16:1, periplasm) (PGP161abcpp)
   ATP [cytosol] + H2O [cytosol] + Phosphatidylglycerophosphate (dihexadec-9-enoyl, n-C16:1) [cytosol] -> H+ [cytosol] + ADP [cytosol] + Phosphate [cytosol] + Phosphatidylglycerophosphate (dihexadec-9-enoyl, n-C16:1) [periplasm]
   Genes: VBICanLib130745_0081

24. Phosphatidylglycerol phosphate phosphatase (n-C16:1) (PGPP161), EC 3.1.3.27
   H2O + Phosphatidylglycerophosphate (dihexadec-9-enoyl, n-C16:1) -> Phosphate + Phosphatidylglycerol (dihexadec-9-enoyl, n-C16:1)  (cytosol)

25. Phosphatidylserine syntase (n-C16:1) (PSSA161), EC 2.7.8.8
   L-Serine + CDP-1,2-dihexadec-9-enoylglycerol -> H+ + CMP + Phosphatidylserine (dihexadec-9-enoyl, n-C16:1)  (cytosol)

26. Phosphatidylserine decarboxylase (n-C16:1) (PSD161), EC 4.1.1.65
   H+ + Phosphatidylserine (dihexadec-9-enoyl, n-C16:1) -> CO2 + Phosphatidylethanolamine (dihexadec-9enoyl, n-C16:1)  (cytosol)

27. Phosphatidylethanolamine transport via ABC system (n-C16:1, periplasm) (PE161abcpp)
   ATP [cytosol] + H2O [cytosol] + Phosphatidylethanolamine (dihexadec-9enoyl, n-C16:1) [cytosol] -> H+ [cytosol] + ADP [cytosol] + Phosphate [cytosol] + Phosphatidylethanolamine (dihexadec-9enoyl, n-C16:1) [periplasm]
   Genes: VBICanLib130745_0081

28. Glycerol-3-phosphate acyltransferase (C18:0) (G3PAT180), EC 2.3.1.15
   Octadecanoyl-ACP (n-C18:0ACP) + Glycerol 3-phosphate -> Acyl carrier protein + 1-octadecanoyl-sn-glycerol 3-phosphate  (cytosol)
   Genes: VBICanLib130745_0719

29. 1-octadecanoyl-sn-glycerol 3-phosphate O-acyltransferase (n-C18:0) (AGPAT180), EC 2.3.1.51
   1-octadecanoyl-sn-glycerol 3-phosphate + Octadecanoyl-ACP (n-C18:0ACP) -> Acyl carrier protein + 1,2-dioctadecanoyl-sn-glycerol 3-phosphate  (cytosol)
   Genes: VBICanLib130745_0669

30. CDP-diacylglycerol synthetase (n-C18:0) (DASYN180), EC 2.7.7.41
   H+ + 1,2-dioctadecanoyl-sn-glycerol 3-phosphate + CTP -> Diphosphate + CDP-1,2-dioctadecanoylglycerol  (cytosol)
   Genes: VBICanLib130745_0467

31. Phosphatidylglycerol synthase (n-C18:0) (PGSA180), EC 2.7.8.5
   CDP-1,2-dioctadecanoylglycerol + Glycerol 3-phosphate -> H+ + CMP + Phosphatidylglycerophosphate (dioctadecanoyl, n-C18:0)  (cytosol)

32. Phosphatidylglycerophosphate transport via ABC system (n-C18:0, periplasm) (PGP180abcpp)
   ATP [cytosol] + H2O [cytosol] + Phosphatidylglycerophosphate (dioctadecanoyl, n-C18:0) [cytosol] -> H+ [cytosol] + ADP [cytosol] + Phosphate [cytosol] + Phosphatidylglycerophosphate (dioctadecanoyl, n-C18:0) [periplasm]
   Genes: VBICanLib130745_0081

33. Phosphatidylglycerol phosphate phosphatase (n-C18:0) (PGPP180), EC 3.1.3.27
   H2O + Phosphatidylglycerophosphate (dioctadecanoyl, n-C18:0) -> Phosphate + Phosphatidylglycerol (dioctadecanoyl, n-C18:0)  (cytosol)

34. Phosphatidylserine syntase (n-C18:0) (PSSA180), EC 2.7.8.8
   L-Serine + CDP-1,2-dioctadecanoylglycerol -> H+ + CMP + Phosphatidylserine (dioctadecanoyl, n-C18:0)  (cytosol)

35. Phosphatidylserine decarboxylase (n-C18:0) (PSD180), EC 4.1.1.65
   H+ + Phosphatidylserine (dioctadecanoyl, n-C18:0) -> CO2 + Phosphatidylethanolamine (dioctadecanoyl, n-C18:0)  (cytosol)

36. Phosphatidylethanolamine transport via ABC system (n-C18:0, periplasm) (PE180abcpp)
   ATP [cytosol] + H2O [cytosol] + Phosphatidylethanolamine (dioctadecanoyl, n-C18:0) [cytosol] -> H+ [cytosol] + ADP [cytosol] + Phosphate [cytosol] + Phosphatidylethanolamine (dioctadecanoyl, n-C18:0) [periplasm]
   Genes: VBICanLib130745_0081

37. Glycerol-3-phosphate acyltransferase (C18:1) (G3PAT181), EC 2.3.1.15
   Cis-octadec-11-enoyl-[acyl-carrier protein] (n-C18:1) + Glycerol 3-phosphate -> Acyl carrier protein + 1-octadec-11-enoyl-sn-glycerol 3-phosphate  (cytosol)
   Genes: VBICanLib130745_0719

38. 1-octadec-7-enoyl-sn-glycerol 3-phosphate O-acyltransferase (n-C18:1) (AGPAT181), EC 2.3.1.51
   1-octadec-11-enoyl-sn-glycerol 3-phosphate + Cis-octadec-11-enoyl-[acyl-carrier protein] (n-C18:1) -> Acyl carrier protein + 1,2-dioctadec-11-enoyl-sn-glycerol 3-phosphate  (cytosol)
   Genes: VBICanLib130745_0669

39. CDP-diacylglycerol synthetase (n-C18:1) (DASYN181), EC 2.7.7.41
   H+ + 1,2-dioctadec-11-enoyl-sn-glycerol 3-phosphate + CTP -> Diphosphate + CDP-1,2-dioctadec-11-enoylglycerol  (cytosol)
   Genes: VBICanLib130745_0467

40. Phosphatidylglycerol synthase (n-C18:1) (PGSA181), EC 2.7.8.5
   CDP-1,2-dioctadec-11-enoylglycerol + Glycerol 3-phosphate -> H+ + CMP + Phosphatidylglycerophosphate (dioctadec-11-enoyl, n-C18:1)  (cytosol)

41. Phosphatidylglycerophosphate transport via ABC system (n-C18:1, periplasm) (PGP181abcpp)
   ATP [cytosol] + H2O [cytosol] + Phosphatidylglycerophosphate (dioctadec-11-enoyl, n-C18:1) [cytosol] -> H+ [cytosol] + ADP [cytosol] + Phosphate [cytosol] + Phosphatidylglycerophosphate (dioctadec-11-enoyl, n-C18:1) [periplasm]
   Genes: VBICanLib130745_0081

42. Phosphatidylglycerol phosphate phosphatase (n-C18:1) (PGPP181), EC 3.1.3.27
   H2O + Phosphatidylglycerophosphate (dioctadec-11-enoyl, n-C18:1) -> Phosphate + Phosphatidylglycerol (dioctadec-11-enoyl, n-C18:1)  (cytosol)

43. Phosphatidylserine syntase (n-C18:1) (PSSA181), EC 2.7.8.8
   L-Serine + CDP-1,2-dioctadec-11-enoylglycerol -> H+ + CMP + Phosphatidylserine (dioctadec-11-enoyl, n-C18:1)  (cytosol)

44. Phosphatidylserine decarboxylase (n-C18:1) (PSD181), EC 4.1.1.65
   H+ + Phosphatidylserine (dioctadec-11-enoyl, n-C18:1) -> CO2 + Phosphatidylethanolamine (dioctadec-11-enoyl, n-C18:1)  (cytosol)

45. Phosphatidylethanolamine transport via ABC system (n-C18:1, periplasm) (PE181abcpp)
   ATP [cytosol] + H2O [cytosol] + Phosphatidylethanolamine (dioctadec-11-enoyl, n-C18:1) [cytosol] -> H+ [cytosol] + ADP [cytosol] + Phosphate [cytosol] + Phosphatidylethanolamine (dioctadec-11-enoyl, n-C18:1) [periplasm]
   Genes: VBICanLib130745_0081

46. Glycerol-3-phosphate dehydrogenase (NADP) (G3PD2), EC 1.1.1.94
   NADP+ + Glycerol 3-phosphate <-> NADPH + H+ + Dihydroxyacetone phosphate  (cytosol)
   Genes: VBICanLib130745_0988

Genes: VBICanLib130745_0669, VBICanLib130745_0467, VBICanLib130745_0719, VBICanLib130745_0988, VBICanLib130745_0081